Pathway: Glycine, serine and threonine metabolism - Helicobacter pylori HPAG1
KEGG pathway hpa00260
Organism: Helicobacter pylori HPAG1 (Prokaryotes > Bacteria > Campylobacterota > Helicobacter)
Projected from a reference pathway through KEGG orthologs, so not all of it need apply to this organism.
Class: Metabolism > Amino acid metabolism

[Threonine biosynthesis, aspartate => homoserine => threonine (module M00018, complete in this genome)]
1. L-Aspartate => 4-Phospho-L-aspartate. ATP + L-Aspartate <=> ADP + 4-Phospho-L-aspartate (R00480, EC 2.7.2.4). Catalysed by aspartate kinase: HPAG1_1171.
2. 4-Phospho-L-aspartate => L-Aspartate 4-semialdehyde. L-Aspartate 4-semialdehyde + Orthophosphate + NADP+ <=> 4-Phospho-L-aspartate + NADPH + H+ (R02291, EC 1.2.1.11). Catalysed by aspartate-semialdehyde dehydrogenase: HPAG1_1130.
3. L-Aspartate 4-semialdehyde <=> L-Homoserine. L-Homoserine + NAD+ <=> L-Aspartate 4-semialdehyde + NADH + H+ (R01773, EC 1.1.1.3). Catalysed by homoserine dehydrogenase: HPAG1_0808. Alternatively: L-Homoserine + NADP+ <=> L-Aspartate 4-semialdehyde + NADPH + H+ (R01775, EC 1.1.1.3). Catalysed by homoserine dehydrogenase: HPAG1_0808.
4. L-Homoserine => O-Phospho-L-homoserine. ATP + L-Homoserine <=> ADP + O-Phospho-L-homoserine (R01771, EC 2.7.1.39). Catalysed by homoserine kinase: HPAG1_0397.
5. O-Phospho-L-homoserine => L-Threonine. O-Phospho-L-homoserine + H2O <=> L-Threonine + Orthophosphate (R01466, EC 4.2.3.1). Catalysed by threonine synthase: HPAG1_0098.

[Serine biosynthesis, glycerate-3P => serine (module M00020, partly present)]
1. 3-Phospho-D-glycerate <=> 3-Phosphonooxypyruvate. 3-Phospho-D-glycerate + NAD+ <=> 3-Phosphonooxypyruvate + NADH + H+ (R01513, EC 1.1.1.95). Catalysed by D-3-phosphoglycerate dehydrogenase / 2-oxoglutarate reductase: HPAG1_0995.
2. 3-Phosphonooxypyruvate <=> O-Phospho-L-serine. Reaction R04173. No gene is listed for this step.
3. O-Phospho-L-serine => L-Serine. O-Phospho-L-serine + H2O <=> L-Serine + Orthophosphate (R00582, EC 3.1.3.3). Catalysed by phosphoserine phosphatase: HPAG1_0637.

[Further reactions]
Glycine <=> L-Serine. 5,10-Methylenetetrahydrofolate + Glycine + H2O <=> Tetrahydrofolate + L-Serine (R00945, EC 2.1.2.1). Catalysed by glycine hydroxymethyltransferase: HPAG1_0180.
L-Serine => Pyruvate. L-Serine <=> Pyruvate + Ammonia (R00220, EC 4.3.1.17). Catalysed by L-serine dehydratase: HPAG1_0130.
L-Allothreonine => L-2-Amino-3-oxobutanoic acid. L-Allothreonine + NADP+ <=> L-2-Amino-3-oxobutanoic acid + NADPH + H+ (R10851, EC 1.1.1.381). Catalysed by 3-hydroxy acid dehydrogenase / malonic semialdehyde reductase: HPAG1_1035.
L-Serine => Phosphatidylserine. CDP-diacylglycerol + L-Serine <=> CMP + Phosphatidylserine (R01800, EC 2.7.8.8). Catalysed by CDP-diacylglycerol---serine O-phosphatidyltransferase: HPAG1_0376.
L-Serine => L-Tryptophan. L-Serine + Indoleglycerol phosphate <=> L-Tryptophan + D-Glyceraldehyde 3-phosphate + H2O (R02722, EC 4.2.1.20). Catalysed by tryptophan synthase alpha chain: HPAG1_1235; tryptophan synthase beta chain: HPAG1_1234.
2-Phospho-D-glycerate <=> 3-Phospho-D-glycerate (R01518, EC 5.4.2.12). Catalysed by 2,3-bisphosphoglycerate-independent phosphoglycerate mutase: HPAG1_0955.

[Modules complete in this genome]
Threonine biosynthesis, aspartate => homoserine => threonine (M00018)
